bile acids 3-O-epimerization in an organism or community that the file does not name
Subsystem of Oscillatoria-nigro-viridis (paromita98/RECONSTRUCTION-OF-GENOME-SCALE-METABOLIC-MODEL), a genome-scale metabolic model of an organism or community that the file does not name. It holds 10 reactions.

1. 3alpha-Hydroxy-5beta-cholanate:NAD+ oxidoreductase, EC 1.1.1.52
   NAD + Lithocholate ⇌ H+ + NADH + 3-Oxo-5beta-cholanate  (cytosol)
   KEGG R04139; MetaNetX MNXR108682

2. 3beta-hydroxycholanate 3-dehydrogenase (NAD+) forming isoLCA, EC 1.1.1.391
   NAD + Isolithocholate ⇌ H+ + NADH + 3-Oxo-5beta-cholanate  (cytosol)

3. 3beta-hydroxycholanate 3-dehydrogenase (NADP+) forming isoLCA, EC 1.1.1.393
   NADP + Isolithocholate ⇌ H+ + NADPH + 3-Oxo-5beta-cholanate  (cytosol)

4. 3,7,12-trioxo-5beta-cholanate dehydrogenase, EC 1.1.1.52
   NAD + Cholate ⇌ H+ + NADH + (5beta,7alpha,12alpha)-7,12-dihydroxy-3-oxocholan-24-oate  (cytosol)

5. 3beta-hydroxysteroid dehydrogenase, EC 1.1.1.391
   H+ + NADH + (5beta,7alpha,12alpha)-7,12-dihydroxy-3-oxocholan-24-oate ⇌ NAD + (3beta,5beta,7alpha,12alpha)-3,7,12-trihydroxycholan-24-oate  (cytosol)

6. 3beta-hydroxycholanate 3-dehydrogenase (NAD+) forming isoDCA
   NAD + 3beta,12alpha-dihydroxy-5beta-cholan-24-oate ⇌ H+ + NADH + (5beta,12alpha)-12-hydroxy-3-oxocholan-24-oate  (cytosol)

7. 3alpha-hydroxycholanate dehydrogenase (NAD+) utilizing DCA, EC 1.1.1.52
   NAD + Deoxycholate ⇌ H+ + NADH + (5beta,12alpha)-12-hydroxy-3-oxocholan-24-oate  (cytosol)

8. 3beta-hydroxycholanate 3-dehydrogenase (NADP+) forming isoDCA, EC 1.1.1.393
   NADP + 3beta,12alpha-dihydroxy-5beta-cholan-24-oate ⇌ H+ + NADPH + (5beta,12alpha)-12-hydroxy-3-oxocholan-24-oate  (cytosol)

9. 3-alpha hydroxysteroid dehydrogenase, NAD+ dependent, EC 1.1.1.52
   NAD [cytosol] + Cholate [extracellular space] ⇌ H+ [cytosol] + NADH [cytosol] + (5beta,7alpha,12alpha)-7,12-dihydroxy-3-oxocholan-24-oate [extracellular space]

10. 3-beta hydroxysteroid dehydrogenase, NAD+ dependent, EC 1.1.1.391
   H+ [cytosol] + NADH [cytosol] + (5beta,7alpha,12alpha)-7,12-dihydroxy-3-oxocholan-24-oate [extracellular space] ⇌ NAD [cytosol] + (3beta,5beta,7alpha,12alpha)-3,7,12-trihydroxycholan-24-oate [extracellular space]